# Biosynthesis of cofactors - Alistipes senegalensis
KEGG pathway asen01240
Organism: Alistipes senegalensis (Prokaryotes > Bacteria > Bacteroidota > Alistipes)
Genes are placed on KEGG's reference pathway by orthology. The organism may not use every step.
Only part of this genome's gene assignments is listed here.
Class: Pathway map

Lipoic acid biosynthesis, plants and bacteria, octanoyl-ACP => dihydrolipoyl-E2/H (module M00881, complete in this genome)
Step 1: Octanoyl-[acp] => [Lipoyl-carrier protein E2]-N6-octanoyl-L-lysine. Octanoyl-[acp] + Lipoyl-carrier protein E2 <=> [Lipoyl-carrier protein E2]-N6-octanoyl-L-lysine + Acyl-carrier protein (R12427, EC 2.3.1.181). Catalysed by lipoyl(octanoyl) transferase: lipB (NQ519_06525).
Step 2: [Lipoyl-carrier protein E2]-N6-octanoyl-L-lysine => Enzyme N6-(dihydrolipoyl)lysine. [Lipoyl-carrier protein E2]-N6-octanoyl-L-lysine + [Fe-S] cluster scaffold protein carrying a [4Fe-4S]2+ cluster + 2 S-Adenosyl-L-methionine + 2 Reduced [2Fe-2S] ferredoxin + 8 H+ <=> Enzyme N6-(dihydrolipoyl)lysine + [Fe-S] cluster scaffold protein + 2 Hydrogen sulfide + 4 Fe2+ + 2 L-Methionine + 2 5'-Deoxyadenosine + 2 Oxidized [2Fe-2S] ferredoxin (R12423, EC 2.8.1.8). Catalysed by lipoyl synthase: lipA (NQ519_06520).
Step 3: From the substrate of step 1: Octanoyl-[acp] => [Glycine cleavage system H]-N6-octanoyl-L-lysine. Octanoyl-[acp] + Glycine cleavage system H <=> [Glycine cleavage system H]-N6-octanoyl-L-lysine + Acyl-carrier protein (R12428, EC 2.3.1.181). Catalysed by lipoyl(octanoyl) transferase: lipB.
Step 4: [Glycine cleavage system H]-N6-octanoyl-L-lysine => Dihydrolipoylprotein. [Glycine cleavage system H]-N6-octanoyl-L-lysine + [Fe-S] cluster scaffold protein carrying a [4Fe-4S]2+ cluster + 2 S-Adenosyl-L-methionine + 2 Reduced [2Fe-2S] ferredoxin + 8 H+ <=> Dihydrolipoylprotein + [Fe-S] cluster scaffold protein + 2 Hydrogen sulfide + 4 Fe2+ + 2 L-Methionine + 2 5'-Deoxyadenosine + 2 Oxidized [2Fe-2S] ferredoxin (R12424, EC 2.8.1.8). Catalysed by lipoyl synthase: lipA.

Pimeloyl-ACP biosynthesis, BioC-BioH pathway, malonyl-ACP => pimeloyl-ACP (module M00572, partly present)
Step 1: Malonyl-[acyl-carrier protein] => Malonyl-[acp] methyl ester. Reaction R09543.
Step 2: Malonyl-[acp] methyl ester => 3-Ketoglutaryl-[acp] methyl ester. Malonyl-[acp] methyl ester + Malonyl-[acyl-carrier protein] <=> 3-Ketoglutaryl-[acp] methyl ester + CO2 + Acyl-carrier protein (R10115, EC 2.3.1.179). Catalysed by 3-oxoacyl-[acyl-carrier-protein] synthase II: fabF (NQ519_11065).
Step 3: 3-Ketoglutaryl-[acp] methyl ester => 3-Hydroxyglutaryl-[acp] methyl ester. 3-Ketoglutaryl-[acp] methyl ester + NADPH + H+ <=> 3-Hydroxyglutaryl-[acp] methyl ester + NADP+ (R10116, EC 1.1.1.100). Catalysed by 3-oxoacyl-[acyl-carrier protein] reductase: fabG (NQ519_14825).
Step 4: 3-Hydroxyglutaryl-[acp] methyl ester => Enoylglutaryl-[acp] methyl ester. Reaction R10117.
Step 5: Enoylglutaryl-[acp] methyl ester => Glutaryl-[acp] methyl ester. Enoylglutaryl-[acp] methyl ester + NADPH + H+ <=> Glutaryl-[acp] methyl ester + NADP+ (R10118, EC 1.3.1.10). Catalysed by enoyl-[acyl-carrier protein] reductase I: NQ519_03425.
Step 6: Glutaryl-[acp] methyl ester => 3-Ketopimeloyl-[acp] methyl ester. Glutaryl-[acp] methyl ester + Malonyl-[acyl-carrier protein] <=> 3-Ketopimeloyl-[acp] methyl ester + CO2 + Acyl-carrier protein (R10119, EC 2.3.1.179). Catalysed by 3-oxoacyl-[acyl-carrier-protein] synthase II: fabF.
Step 7: 3-Ketopimeloyl-[acp] methyl ester => 3-Hydroxypimeloyl-[acp] methyl ester. 3-Ketopimeloyl-[acp] methyl ester + NADPH + H+ <=> 3-Hydroxypimeloyl-[acp] methyl ester + NADP+ (R10120, EC 1.1.1.100). Catalysed by 3-oxoacyl-[acyl-carrier protein] reductase: fabG.
Step 8: 3-Hydroxypimeloyl-[acp] methyl ester => Enoylpimeloyl-[acp] methyl ester. Reaction R10121.
Step 9: Enoylpimeloyl-[acp] methyl ester => Pimeloyl-[acyl-carrier protein] methyl ester. Enoylpimeloyl-[acp] methyl ester + NADPH + H+ <=> Pimeloyl-[acyl-carrier protein] methyl ester + NADP+ (R10122, EC 1.3.1.10). Catalysed by enoyl-[acyl-carrier protein] reductase I: NQ519_03425.
Step 10: Pimeloyl-[acyl-carrier protein] methyl ester => Pimeloyl-[acyl-carrier protein]. Reaction R09725.

NAD biosynthesis, aspartate => quinolinate => NAD (module M00115, partly present)
Step 1: L-Aspartate => Iminoaspartate. L-Aspartate + Oxygen <=> Iminoaspartate + Hydrogen peroxide (R00481, EC 1.4.3.16). Catalysed by L-aspartate oxidase: nadB (NQ519_08990).
Step 2: Iminoaspartate => Quinolinate. Quinolinate + 2 H2O + Orthophosphate <=> Iminoaspartate + Glycerone phosphate (R04292, EC 2.5.1.72). Catalysed by quinolinate synthase: nadA (NQ519_06900).
Step 3: Quinolinate => Nicotinate D-ribonucleotide. Nicotinate D-ribonucleotide + Diphosphate + CO2 <=> Quinolinate + 5-Phospho-alpha-D-ribose 1-diphosphate (R03348, EC 2.4.2.19). Catalysed by nicotinate-nucleotide pyrophosphorylase (carboxylating): nadC (NQ519_02495).
Step 4: Nicotinate D-ribonucleotide => Deamino-NAD+. ATP + Nicotinate D-ribonucleotide <=> Diphosphate + Deamino-NAD+ (R03005, EC 2.7.7.18). Catalysed by nicotinate-nucleotide adenylyltransferase: nadD (NQ519_16070).
Step 5: Deamino-NAD+ => NAD+. Reaction R00189 or R00257.

Pantothenate biosynthesis, valine/L-aspartate => pantothenate (module M00119, partly present)
Step 1: L-Valine <=> 3-Methyl-2-oxobutanoic acid. L-Valine + 2-Oxoglutarate <=> 3-Methyl-2-oxobutanoic acid + L-Glutamate (R01214, EC 2.6.1.42). Catalysed by branched-chain amino acid aminotransferase: NQ519_06915.
Step 2: 3-Methyl-2-oxobutanoic acid => 2-Dehydropantoate. 5,10-Methylenetetrahydrofolate + 3-Methyl-2-oxobutanoic acid + H2O <=> Tetrahydrofolate + 2-Dehydropantoate (R01226, EC 2.1.2.11). Catalysed by 3-methyl-2-oxobutanoate hydroxymethyltransferase: panB (NQ519_00855), panB (NQ519_13510).
Step 3: 2-Dehydropantoate => (R)-Pantoate. Reaction R02472.
Step 4: New starting compound: L-Aspartate => beta-Alanine. L-Aspartate <=> beta-Alanine + CO2 (R00489, EC 4.1.1.11). Catalysed by aspartate 1-decarboxylase: NQ519_02125.
Step 5: (R)-Pantoate + beta-Alanine => Pantothenate. ATP + (R)-Pantoate + beta-Alanine <=> AMP + Diphosphate + Pantothenate (R02473, EC 6.3.2.1). Catalysed by pantoate--beta-alanine ligase: panC (NQ519_02120).

Further reactions
  L-Glutamate => L-Glutamyl-tRNA(Glu). tRNA(Glu) + L-Glutamate + ATP <=> L-Glutamyl-tRNA(Glu) + Diphosphate + AMP (R05578, EC 6.1.1.17). Catalysed by glutamyl-tRNA synthetase: gltX (NQ519_00915).
  Hydroxymethylbilane => Uroporphyrinogen III. Hydroxymethylbilane <=> Uroporphyrinogen III + H2O (R03165, EC 4.2.1.75). Catalysed by uroporphyrinogen-III synthase: NQ519_07680.
  5-Amino-6-(1-D-ribitylamino)uracil + L-3,4-Dihydroxybutan-2-one 4-phosphate => 6,7-Dimethyl-8-(D-ribityl)lumazine. 5-Amino-6-(1-D-ribitylamino)uracil + L-3,4-Dihydroxybutan-2-one 4-phosphate <=> 6,7-Dimethyl-8-(D-ribityl)lumazine + 2 H2O + Orthophosphate (R04457, EC 2.5.1.78). Catalysed by 6,7-dimethyl-8-ribityllumazine synthase: ribH (NQ519_08605).
  Thiamin monophosphate => Thiamin diphosphate. ATP + Thiamin monophosphate <=> ADP + Thiamin diphosphate (R00617, EC 2.7.4.16). Catalysed by thiamine-monophosphate kinase: thiL (NQ519_08775), thiL (NQ519_11460).
  1,4-Dihydroxy-2-naphthoate + all-trans-Polyprenyl diphosphate => Demethylmenaquinol. all-trans-Polyprenyl diphosphate + 1,4-Dihydroxy-2-naphthoate <=> Demethylmenaquinol + Diphosphate + CO2 (R10757, EC 2.5.1.74). Catalysed by 1,4-dihydroxy-2-naphthoate polyprenyltransferase: menA (NQ519_05780).
  Demethylmenaquinol => Menaquinol. Demethylmenaquinol + S-Adenosyl-L-methionine <=> Menaquinol + S-Adenosyl-L-homocysteine (R09736, EC 2.1.1.163). Catalysed by demethylmenaquinone methyltransferase / 2-methoxy-6-polyprenyl-1,4-benzoquinol methylase: ubiE (NQ519_05485).
  2-Methoxy-6-all-trans-polyprenyl-1,4-benzoquinol => 5-Methoxy-2-methyl-3-(all-trans-polyprenyl)benzene-1,4-diol. S-Adenosyl-L-methionine + 2-Methoxy-6-all-trans-polyprenyl-1,4-benzoquinol <=> S-Adenosyl-L-homocysteine + 5-Methoxy-2-methyl-3-(all-trans-polyprenyl)benzene-1,4-diol (R09737, EC 2.1.1.201). Catalysed by demethylmenaquinone methyltransferase / 2-methoxy-6-polyprenyl-1,4-benzoquinol methylase: ubiE.
  Adenosyl cobyrinate a,c diamide => Adenosyl cobyrinate hexaamide. Adenosyl cobyrinate a,c diamide + 4 L-Glutamine + 4 ATP + 4 H2O <=> Adenosyl cobyrinate hexaamide + 4 L-Glutamate + 4 Orthophosphate + 4 ADP (R05225, EC 6.3.5.10). Catalysed by adenosylcobyric acid synthase: NQ519_11775.
  D-Fructose 6-phosphate => D-Mannose 6-phosphate. D-Mannose 6-phosphate <=> D-Fructose 6-phosphate (R00772, EC 5.3.1.8). Catalysed by mannose-6-phosphate isomerase: NQ519_01405.
  7,8-Dihydroneopterin => 6-(Hydroxymethyl)-7,8-dihydropterin. 7,8-Dihydroneopterin <=> Glycolaldehyde + 6-(Hydroxymethyl)-7,8-dihydropterin (R03504, EC 4.1.2.25). Catalysed by 7,8-dihydroneopterin aldolase/epimerase/oxygenase: folB (NQ519_08615).
  6-(Hydroxymethyl)-7,8-dihydropterin => Dihydropteroate. 6-(Hydroxymethyl)-7,8-dihydropterin + 4-Aminobenzoate <=> Dihydropteroate + H2O (R03066, EC 2.5.1.15). Catalysed by dihydropteroate synthase: folP (NQ519_13230).
  6-Hydroxymethyl-7,8-dihydropterin diphosphate => Dihydropteroate. 6-Hydroxymethyl-7,8-dihydropterin diphosphate + 4-Aminobenzoate <=> Diphosphate + Dihydropteroate (R03067, EC 2.5.1.15). Catalysed by dihydropteroate synthase: folP.
  UDP-glucose => UDP-glucuronate. UDP-glucose + H2O + 2 NAD+ <=> UDP-glucuronate + 2 NADH + 2 H+ (R00286, EC 1.1.1.22). Catalysed by UDPglucose 6-dehydrogenase: NQ519_10890.
  2-Oxo-3-hydroxy-4-phosphobutanoate <=> O-Phospho-4-hydroxy-L-threonine. O-Phospho-4-hydroxy-L-threonine + 2-Oxoglutarate <=> 2-Oxo-3-hydroxy-4-phosphobutanoate + L-Glutamate (R05085, EC 2.6.1.52). Catalysed by phosphoserine aminotransferase: serC (NQ519_16055).
  Pantetheine 4'-phosphate => Dephospho-CoA. ATP + Pantetheine 4'-phosphate <=> Diphosphate + Dephospho-CoA (R03035, EC 2.7.7.3). Catalysed by pantetheine-phosphate adenylyltransferase: coaD (NQ519_09970).
  L-Glutamine => Carbamoyl phosphate. 2 ATP + L-Glutamine + HCO3- + H2O <=> 2 ADP + Orthophosphate + L-Glutamate + Carbamoyl phosphate (R00575, EC 6.3.5.5). Catalysed by carbamoyl-phosphate synthase large subunit: carB (NQ519_02595); carbamoyl-phosphate synthase small subunit: carA (NQ519_02600).
  Carbamoyl phosphate => N-Carbamoyl-L-aspartate. Carbamoyl phosphate + L-Aspartate <=> Orthophosphate + N-Carbamoyl-L-aspartate (R01397, EC 2.1.3.2). Catalysed by aspartate carbamoyltransferase catalytic subunit: pyrB (NQ519_02565).
  Orotate + 5-Phospho-alpha-D-ribose 1-diphosphate => Orotidine 5'-phosphate. Orotidine 5'-phosphate + Diphosphate <=> Orotate + 5-Phospho-alpha-D-ribose 1-diphosphate (R01870, EC 2.4.2.10). Catalysed by orotate phosphoribosyltransferase: pyrE (NQ519_02570).
  Orotidine 5'-phosphate => UMP. Orotidine 5'-phosphate <=> UMP + CO2 (R00965, EC 4.1.1.23). Catalysed by orotidine-5'-phosphate decarboxylase: pyrF (NQ519_02580).
  Dephospho-CoA => CoA. ATP + Dephospho-CoA <=> ADP + CoA (R00130, EC 2.7.1.24). Catalysed by dephospho-CoA kinase: coaE (NQ519_13225).
  N6-(1,2-Dicarboxyethyl)-AMP => AMP. N6-(1,2-Dicarboxyethyl)-AMP <=> Fumarate + AMP (R01083, EC 4.3.2.2). Catalysed by adenylosuccinate lyase: purB (NQ519_09475).
  UMP <=> UDP. ATP + UMP <=> ADP + UDP (R00158, EC 2.7.4.22). Catalysed by uridylate kinase: pyrH (NQ519_08140).
  5,10-Methylenetetrahydrofolate <=> 5,10-Methenyltetrahydrofolate. 5,10-Methylenetetrahydrofolate + NADP+ <=> 5,10-Methenyltetrahydrofolate + NADPH (R01220, EC 1.5.1.5). Catalysed by methylenetetrahydrofolate dehydrogenase (NADP+) / methenyltetrahydrofolate cyclohydrolase: folD (NQ519_02510).
  5,10-Methenyltetrahydrofolate <=> 10-Formyltetrahydrofolate. 5,10-Methenyltetrahydrofolate + H2O <=> 10-Formyltetrahydrofolate + H+ (R01655, EC 3.5.4.9). Catalysed by methylenetetrahydrofolate dehydrogenase (NADP+) / methenyltetrahydrofolate cyclohydrolase: folD.
  GTP => 7,8-Dihydroneopterin 3'-triphosphate. GTP + H2O <=> 7,8-Dihydroneopterin 3'-triphosphate + Formate (R00424, EC 3.5.4.16). Catalysed by GTP cyclohydrolase IA: folE (NQ519_06720).
  Enzyme N6-(dihydrolipoyl)lysine <=> Enzyme N6-(lipoyl)lysine. Enzyme N6-(dihydrolipoyl)lysine + NAD+ <=> Enzyme N6-(lipoyl)lysine + NADH + H+ (R07618, EC 1.8.1.4). Catalysed by dihydrolipoyl dehydrogenase: lpdA (NQ519_16115).
  L-Methionine => S-Adenosyl-L-methionine. Orthophosphate + Diphosphate + S-Adenosyl-L-methionine <=> ATP + L-Methionine + H2O (R00177, EC 2.5.1.6). Catalysed by S-adenosylmethionine synthetase: metK (NQ519_10085).

Other genes on the map
  folK (NQ519_07380): 2-amino-4-hydroxy-6-hydroxymethyldihydropteridine diphosphokinase [K00950; EC 2.7.6.3]

Modules complete in this genome
  Lipoic acid biosynthesis, plants and bacteria, octanoyl-ACP => dihydrolipoyl-E2/H (M00881)
